Reactions with no subsystem in Rhizobium etli (strain CFN 42 / ATCC 51251) (part 6 of 8)
Subsystem of Path2Models BMID000000141631, a genome-scale metabolic model of Rhizobium etli (strain CFN 42 / ATCC 51251). It holds 981 reactions and 816 genes.

- ATP + messenger RNA <=> diphosphate(3-) + messenger RNA in the intracellular. MNXR62071_i (EC 2.7.7.19), encoded by MetaCyc_GJJ0_3063_MONOMER.
- H(+) + a 1,2-diacylglycerol-3-phosphate + CTP(3-) <=> diphosphate(3-) + a CDP-2,3,4-saturated-diacylglycerol in the intracellular. MNXR63932_i (EC 2.7.7.41), encoded by MetaCyc_GJJ0_6098_MONOMER or MetaCyc_GJJ0_1929_MONOMER.
- 2 trans,trans,cis-Geranylgeranyl diphosphate <=> 2 diphosphate(3-) + 15-cis-phytoene in the intracellular. MNXR62927_i (EC 2.5.1.32), encoded by MetaCyc_GJJ0_1845_MONOMER.
- H2O + GTP <=> H(+) + diphosphate(3-) + 7,8-dihydro-D-neopterin 2',3'-cyclic phosphate(1-) + formate in the intracellular. MNXR20824_i (EC 3.5.4.n2), encoded by MetaCyc_GJJ0_943_MONOMER.
- 2 H(+) + H2O + dioxygen + 4-Imidazolone-5-propanoate <=> NH4(+) + formate + 4-oxoglutaramate in the intracellular. MNXR63351_i, no gene assigned.
- H2O + formyl-isoglutamine <=> formate + L-isoglutamine in the intracellular. MNXR22864_i, no gene assigned.
- 2 H(+) + carbamoyl phosphate(2-) + 2 ADP + phosphate <=> NH4(+) + 2 ATP + bicarbonate in the intracellular. R07641 (EC 6.3.4.16, 6.3.5.5), encoded by MetaCyc_GJJ0_1528_MONOMER or MetaCyc_GJJ0_2970_MONOMER or MetaCyc_GJJ0_2979_MONOMER.
- H(+) + a carboxylated-biotinylated [BCCP dimer] + ADP + phosphate <=> ATP + bicarbonate + a biotinylated [BCCP dimer] in the intracellular. MNXR20175_i (EC 6.3.4.14), encoded by MetaCyc_GJJ0_5645_MONOMER or MetaCyc_GJJ0_5774_MONOMER.
- H(+) + ADP + phosphate + (S)-methylmalonyl-CoA <=> ATP + bicarbonate + propanoyl-CoA in the intracellular. MNXR62080_i (EC 6.4.1.3), encoded by MetaCyc_GJJ0_5646_MONOMER or MetaCyc_GJJ0_2237_MONOMER or MetaCyc_GJJ0_2243_MONOMER.
- oxaloacetate + phosphate <=> bicarbonate + phosphoenolpyruvate in the intracellular. MNXR6776_i (EC 4.1.1.31), no gene assigned.
- H(+) + ADP + phosphate + malonyl-CoA <=> acetyl-CoA(4-) + ATP + bicarbonate in the intracellular. MNXR61852_i (EC 6.4.1.2), encoded by MetaCyc_GJJ0_5775_MONOMER or MetaCyc_GJJ0_23_MONOMER or MetaCyc_GJJ0_1880_MONOMER or MetaCyc_GJJ0_1881_MONOMER or MetaCyc_GJJ0_3846_MONOMER.
- CoA + 3-oxodecanoyl-CoA <=> acetyl-CoA(4-) + octanoyl-CoA(4-) in the intracellular. MNXR63113_i (EC 2.3.1.16), no gene assigned.
- CoA + 4-hydroxybenzoyl-acetyl-CoA <=> acetyl-CoA(4-) + 4-hydroxybenzoyl-CoA(4-) in the intracellular. MNXR21332_i (EC 2.3.1.16), encoded by MetaCyc_GJJ0_4920_MONOMER.
- CoA + N-acetoxyarylamine <=> an N-hydroxy-arylamine + acetyl-CoA(4-) in the intracellular. Acetyl-CoA:N-hydroxyarylamine O-acetyltransferase (EC 2.3.1.118), encoded by MetaCyc_GJJ0_597_MONOMER or MetaCyc_GJJ0_4884_MONOMER.
- (R)-dihydrolipoamide + acetyl-CoA(4-) <=> CoA + S-acetyldihydrolipoamide in the intracellular. MNXR55828_i (EC 2.3.1.12), encoded by MetaCyc_GJJ0_5655_MONOMER or MetaCyc_GJJ0_1946_MONOMER.
- CoA + a ribosomal protein-N-acetyl-L-alanine <=> acetyl-CoA(4-) + a ribosomal protein-L-alanine in the intracellular. MNXR19372_i (EC 2.3.1.128), encoded by MetaCyc_GJJ0_381_MONOMER or MetaCyc_GJJ0_986_MONOMER or MetaCyc_GJJ0_1871_MONOMER.
- H(+) + malonyl-CoA <=> CO(2) + acetyl-CoA(4-) in the intracellular. MNXR62018_i (EC 4.1.1.9), encoded by MetaCyc_GJJ0_929_MONOMER.
- H(+) + CoA + N-acetylphosphinatothricinate(2-) <=> acetyl-CoA(4-) + phosphinothricin(1-) in the intracellular. acetyl-CoA:phosphinothricin N-acetyltransferase (EC 2.3.1.183), encoded by MetaCyc_GJJ0_1244_MONOMER or MetaCyc_GJJ0_3959_MONOMER.
- CoA + β-ketovaleryl-CoA <=> acetyl-CoA(4-) + propanoyl-CoA in the intracellular. MNXR62625_i (EC 2.3.1.9), encoded by MetaCyc_GJJ0_4158_MONOMER or MetaCyc_GJJ0_5651_MONOMER or MetaCyc_GJJ0_561_MONOMER or MetaCyc_GJJ0_4036_MONOMER.
- CoA + 2-methylacetoacetyl-CoA(4-) <=> acetyl-CoA(4-) + propanoyl-CoA in the intracellular. MNXR62028_i (EC 2.3.1.9), encoded by MetaCyc_GJJ0_4158_MONOMER or MetaCyc_GJJ0_5651_MONOMER or MetaCyc_GJJ0_561_MONOMER or MetaCyc_GJJ0_4036_MONOMER.
- H(+) + NADH(2-) + propanoyl-CoA <=> CoA + NAD(+) + propanal in the intracellular. MNXR62675_i (EC 1.2.1.-), no gene assigned.
- H(+) + NADH(2-) + a trans-Δ2-decenoyl-[acp] <=> a decanoyl-[acp] + NAD(+) in the intracellular. MNXR23951_i (EC 1.3.1.9), no gene assigned.
- H(+) + NADPH + a trans-Δ2-decenoyl-[acp] <=> NADP(+) + a decanoyl-[acp] in the intracellular. MNXR23872_i (EC 1.3.1.39), no gene assigned.
- H(+) + a quinone + NADPH <=> a quinol + NADP(+) in the intracellular. NADPH:quinone oxidoreductase (EC 1.6.5.10, 1.6.5.2), encoded by MetaCyc_GJJ0_279_MONOMER or MetaCyc_GJJ0_1133_MONOMER or MetaCyc_GJJ0_1150_MONOMER or MetaCyc_GJJ0_2052_MONOMER.
- H(+) + 3-keto-beta-D-galactose + NADPH <=> beta-D-galactose + NADP(+) in the intracellular. MNXR27149_i (EC 1.1.1.-), no gene assigned.
- 2 H2O + XLLG xyloglucan oligosaccharide <=> 2 beta-D-galactose + XXXG xyloglucan oligosaccharide in the intracellular. MNXR22118_i (EC 3.2.1.23), encoded by MetaCyc_GJJ0_2667_MONOMER or MetaCyc_GJJ0_3722_MONOMER.
- H2O + XLXG xyloglucan oligosaccharide <=> beta-D-galactose + XXXG xyloglucan oligosaccharide in the intracellular. MNXR22117_i (EC 3.2.1.23), encoded by MetaCyc_GJJ0_2667_MONOMER or MetaCyc_GJJ0_3722_MONOMER.
- beta-D-galactose <=> alpha-D-galactose in the intracellular. MNXR8754_i (EC 5.1.3.3, 5.1.3.-), encoded by MetaCyc_GJJ0_6009_MONOMER or MetaCyc_GJJ0_3709_MONOMER or MetaCyc_GJJ0_4052_MONOMER.
- stachyose + H2O <=> alpha-D-galactose + raffinose in the intracellular. MNXR21524_i (EC 3.2.1.22), encoded by MetaCyc_GJJ0_4811_MONOMER.
- H(+) + alpha-D-galactose 1-phosphate(2-) + ADP <=> ATP + alpha-D-galactose in the intracellular. MNXR20373_i (EC 2.7.1.6), no gene assigned.
- H(+) + plastoquinone-9 + NADPH <=> plastoquinol-9 + NADP(+) in the intracellular. MNXR62581_i (EC 1.6.5.2), no gene assigned.
- H(+) + NADPH + a trans hex-2-enoyl-[acp] <=> NADP(+) + a hexanoyl-[acp] in the intracellular. MNXR23866_i (EC 1.3.1.39), no gene assigned.
- H(+) + NADH(2-) + a trans hex-2-enoyl-[acp] <=> a hexanoyl-[acp] + NAD(+) in the intracellular. MNXR23949_i (EC 1.3.1.9), no gene assigned.
- H(+) + NADH(2-) + lipoamide <=> (R)-dihydrolipoamide + NAD(+) in the intracellular. Dihydrolipoamide:NAD+ oxidoreductase (EC 1.8.1.4), encoded by MetaCyc_GJJ0_5656_MONOMER or MetaCyc_GJJ0_1949_MONOMER or MetaCyc_GJJ0_3900_MONOMER.
- H(+) + NADH(2-) + an [apo BCAA dehydrogenase E2 protein] N6-lipoyl-L-lysine <=> an [apo BCAA dehydrogenase E2 protein] N6-dihydrolipoyl-L-lysine + NAD(+) in the intracellular. MNXR22918_i (EC 1.8.1.4), encoded by MetaCyc_GJJ0_5653_MONOMER or MetaCyc_GJJ0_5654_MONOMER or MetaCyc_GJJ0_5656_MONOMER or MetaCyc_GJJ0_1949_MONOMER or MetaCyc_GJJ0_3900_MONOMER.
- H(+) + NADH(2-) + a [2-oxoglutarate dehydrogenase E2 protein] N6-lipoyl-L-lysine <=> a [2-oxoglutarate dehydrogenase E2 protein] N6-dihydrolipoyl-L-lysine + NAD(+) in the intracellular. MNXR22917_i (EC 1.8.1.4), encoded by MetaCyc_GJJ0_5656_MONOMER or MetaCyc_GJJ0_1949_MONOMER or MetaCyc_GJJ0_3900_MONOMER.
- H(+) + NADH(2-) + a [lipoyl-carrier protein] N6-lipoyl-L-lysine <=> a [lipoyl-carrier protein] N6-dihydrolipoyl-L-lysine + NAD(+) in the intracellular. MNXR61473_i (EC 1.8.1.4), encoded by MetaCyc_GJJ0_5656_MONOMER or MetaCyc_GJJ0_1949_MONOMER or MetaCyc_GJJ0_3900_MONOMER.
- H(+) + NADH(2-) + keto-D-fructose <=> D-mannitol + NAD(+) in the intracellular. MNXR20535_i (EC 1.1.1.67), encoded by MetaCyc_GJJ0_3695_MONOMER.
- H(+) + NADH(2-) + FMNH2 + dioxygen <=> 5,6-dimethylbenzimidazole + D-erythrose 4-phosphate(2-) + unknown + NAD(+) in the intracellular. MNXR23444_i (EC 1.14.99.40), encoded by MetaCyc_GJJ0_2379_MONOMER.
- H(+) + NADH(2-) + keto-D-fructuronate <=> D-mannonate + NAD(+) in the intracellular. MNXR37188_i (EC 1.1.1.57), encoded by MetaCyc_GJJ0_90_MONOMER.
- H(+) + NADH(2-) + D-tagaturonate <=> D-altronate + NAD(+) in the intracellular. MNXR4977_i (EC 1.1.1.58), encoded by MetaCyc_GJJ0_90_MONOMER.
- a quinone + NADPH <=> NADP(+) + semiquinone in the intracellular. NADPH2:quinone oxidoreductase (EC 1.6.5.5), encoded by MetaCyc_GJJ0_4372_MONOMER or MetaCyc_GJJ0_1133_MONOMER or MetaCyc_GJJ0_1150_MONOMER or MetaCyc_GJJ0_2091_MONOMER.
- H(+) + L-xylulose + NADPH <=> NADP(+) + xylitol in the intracellular. MNXR5499_i (EC 1.1.1.10), encoded by MetaCyc_GJJ0_4985_MONOMER.
- 1-pyrroline-3-hydroxy-5-carboxylate + NADP(+) + 2 H2O <=> NADPH + H(+) + 4-hydroxy-L-glutamate: C5H8NO5 in the intracellular. RXN-14050, encoded by MetaCyc_GJJ0_4528_MONOMER.
- H(+) + NADPH + acetoacetyl-CoA <=> (R)-3-hydroxybutanoyl-CoA(4-) + NADP(+) in the intracellular. MNXR63284_i (EC 1.1.1.36), encoded by MetaCyc_GJJ0_4037_MONOMER.
- CoA + a poly-β-hydroxybutyrate <=> (R)-3-hydroxybutanoyl-CoA(4-) + a poly-β-hydroxybutyrate in the intracellular. MNXR63991_i (EC 2.3.1.-), encoded by MetaCyc_GJJ0_1886_MONOMER.
- (R)-3-hydroxybutanoate + a poly-β-hydroxybutyrate <=> H2O + a poly-β-hydroxybutyrate in the intracellular. MNXR61633_i (EC 3.1.1.75), encoded by MetaCyc_GJJ0_17_MONOMER.
- H(+) + 3-oxo-fatty acyl-CoA(4-) + NADPH <=> NADP(+) + a (3R)-3-hydroxyacyl-CoA in the intracellular. MNXR62894_i (EC 1.1.1.36), encoded by MetaCyc_GJJ0_4037_MONOMER.
- H2O + a trans-2-enoyl-CoA <=> a (3R)-3-hydroxyacyl-CoA in the intracellular. MNXR22911_i (EC 4.2.1.119), encoded by MetaCyc_GJJ0_3047_MONOMER or MetaCyc_GJJ0_3048_MONOMER.
- a cis-2-enoyl-CoA + H2O <=> a (3R)-3-hydroxyacyl-CoA in the intracellular. MNXR22956_i (EC 4.2.1.17), encoded by MetaCyc_GJJ0_3047_MONOMER or MetaCyc_GJJ0_3048_MONOMER or MetaCyc_GJJ0_4686_MONOMER or MetaCyc_GJJ0_358_MONOMER or MetaCyc_GJJ0_574_MONOMER or MetaCyc_GJJ0_915_MONOMER or MetaCyc_GJJ0_1582_MONOMER or MetaCyc_GJJ0_1732_MONOMER.
- H(+) + β-ketovaleryl-CoA + NADPH <=> (R)-3-hydroxyvaleryl-CoA + NADP(+) in the intracellular. MNXR62624_i (EC 1.1.1.36), no gene assigned.
- a (1'-hydroxy-3',5'-dioxo-2'-(3''-oxobutanoyl)cyclohexyl)-3,5-dioxohexanethioate-[PKS-acp] + NADPH <=> a (1',5'-dihydroxy-3'-oxo-2'-(3''-oxobutanoyl)cyclohexyl)-3,5-dioxohexanethioate-[PKS-acp] + NADP(+) in the intracellular. MNXR24381_i (EC 1.3.1.-), encoded by MetaCyc_GJJ0_6073_MONOMER or MetaCyc_GJJ0_3792_MONOMER.
- 5 H2O + 3 NADP(+) + divinyl protochlorophyllide a <=> 3 H(+) + 3 dioxygen + 3 NADPH + magnesium-protoporphyrin IX 13-monomethyl ester in the intracellular. magnesium-protoporphyrin IX monomethyl ester (oxidative) cyclase (EC 1.14.13.81), encoded by MetaCyc_GJJ0_425_MONOMER.
- H(+) + nitrite + 2-oxo-3-(5-oxofuran-2-ylidene)propanoate <=> dioxygen + 5-nitrosalicylate in the intracellular. 5-nitrosalicylate dioxygenase (EC 1.13.11.64), no gene assigned.
- H(+) + H2O + 5-nitroanthranilate <=> NH4(+) + 5-nitrosalicylate in the intracellular. 5-nitroanthranilate aminohydrolase (EC 3.5.99.8), no gene assigned.
- H2O + a [protein]-L-glutamine <=> NH4(+) + peptidyl-glutamate in the intracellular. MNXR61902_i (EC 3.5.1.44), encoded by MetaCyc_GJJ0_650_MONOMER.
- 4 H(+) + H2O + 4 porphobilinogen(1-) <=> 4 H(+) + 4 NH4(+) + hydroxymethylbilane in the intracellular. MNXR37222_i (EC 2.5.1.61), encoded by MetaCyc_GJJ0_3922_MONOMER.
- H2O + uroporphyrinogen III(8-) <=> hydroxymethylbilane in the intracellular. MNXR32575_i (EC 4.2.1.75), encoded by MetaCyc_GJJ0_3923_MONOMER.
- an alkylamine + a [protein]-L-glutamine <=> NH4(+) + a protein-N5-alkylglutamine in the intracellular. MNXR61515_i (EC 2.3.2.13), encoded by MetaCyc_GJJ0_2179_MONOMER or MetaCyc_GJJ0_2180_MONOMER or MetaCyc_GJJ0_3172_MONOMER or MetaCyc_GJJ0_3604_MONOMER or MetaCyc_GJJ0_3606_MONOMER.
- H(+) + CO(2) + succinate(2-) + formaldehyde + cytosine <=> N3-methylcytosine + 2-oxoglutarate + dioxygen in the intracellular. MNXR24376_i (EC 1.14.11.33), encoded by MetaCyc_GJJ0_39_MONOMER.
- H(+) + CO(2) + a nucleobase within DNA + succinate(2-) + formaldehyde <=> a methylated nucleobase within DNA + 2-oxoglutarate + dioxygen in the intracellular. MNXR22082_i (EC 1.14.11.33), encoded by MetaCyc_GJJ0_39_MONOMER.
- CO(2) + adenine + succinate(2-) + acetaldehyde <=> 1-ethyladenine + 2-oxoglutarate + dioxygen in the intracellular. MNXR24377_i (EC 1.14.11.33), encoded by MetaCyc_GJJ0_39_MONOMER.
- H(+) + CO(2) + adenine + succinate(2-) + formaldehyde <=> N1-methyladenine + 2-oxoglutarate + dioxygen in the intracellular. MNXR24375_i (EC 1.14.11.33), encoded by MetaCyc_GJJ0_39_MONOMER.
- glycolaldehyde + H(+) + NADPH <=> ethylene glycol + NADP(+) in the intracellular. RXN-14023, encoded by MetaCyc_GJJ0_5609_MONOMER or MetaCyc_GJJ0_4678_MONOMER or MetaCyc_GJJ0_2158_MONOMER or MetaCyc_GJJ0_2898_MONOMER or MetaCyc_GJJ0_2769_MONOMER.
- H(+) + (S)-2-hydroxy-2-ethyl-3-oxobutanoate + NADPH <=> (2R,3R)-2,3-dihydroxy-3-methylpentanoate + NADP(+) in the intracellular. MNXR3146_i (EC 1.1.1.86), encoded by MetaCyc_GJJ0_2755_MONOMER.
- H2O + oxaloacetate + propanoyl-CoA <=> H(+) + CoA + (2S,3S)-2-methylcitrate(3-) in the intracellular. MNXR61478_i (EC 2.3.3.5), no gene assigned.
- (Z)-but-2-ene-1,2,3-tricarboxylate + H2O <=> (2S,3S)-2-methylcitrate(3-) in the intracellular. MNXR33677_i (EC 4.2.1.79), encoded by MetaCyc_GJJ0_1992_MONOMER.
- CoA + acetoacetyl-CoA <=> 2 acetyl-CoA(4-) in the intracellular. MNXR61851_i (EC 2.3.1.9), encoded by MetaCyc_GJJ0_4158_MONOMER or MetaCyc_GJJ0_5651_MONOMER or MetaCyc_GJJ0_561_MONOMER or MetaCyc_GJJ0_4036_MONOMER.
- CoA + 3-oxo-5,6-dehydrosuberyl-CoA <=> acetyl-CoA(4-) + 2,3-dehydroadipyl-CoA in the intracellular. MNXR63950_i (EC 2.3.1.16, 2.3.1.n11), encoded by MetaCyc_GJJ0_4920_MONOMER.
- H2O + 2,3-dehydroadipyl-CoA <=> 3-hydroxyadipyl-CoA in the intracellular. MNXR63951_i (EC 4.2.1.17), encoded by MetaCyc_GJJ0_3047_MONOMER or MetaCyc_GJJ0_3048_MONOMER or MetaCyc_GJJ0_4686_MONOMER or MetaCyc_GJJ0_358_MONOMER or MetaCyc_GJJ0_574_MONOMER or MetaCyc_GJJ0_915_MONOMER or MetaCyc_GJJ0_1582_MONOMER or MetaCyc_GJJ0_1732_MONOMER.
- CoA + 3-oxoadipyl-CoA(5-) <=> acetyl-CoA(4-) + succinyl-CoA in the intracellular. MNXR63213_i (EC 2.3.1.174), encoded by MetaCyc_GJJ0_4920_MONOMER.
- (R)-methylmalonyl-CoA <=> succinyl-CoA in the intracellular. MNXR62033_i (EC 5.4.99.2), encoded by MetaCyc_GJJ0_6156_MONOMER.
- acetoacetate + succinyl-CoA <=> succinate(2-) + acetoacetyl-CoA in the intracellular. MNXR64155_i (EC 2.8.3.5), encoded by MetaCyc_GJJ0_4918_MONOMER or MetaCyc_GJJ0_4919_MONOMER.
- acetoacetate + butanoyl-CoA <=> butyrate + acetoacetyl-CoA in the intracellular. MNXR61623_i (EC 2.8.3.9), no gene assigned.
- H(+) + succinate(2-) + cystathionine <=> L-cysteine zwitterion + O-succinyl-L-homoserinate(1-) in the intracellular. R02508 (EC 2.5.1.48), encoded by RHE_PE00244.
- (5-hydroxyindol-3-yl)acetaldehyde + L-cysteine zwitterion <=> 5-hydroxyindole thiazolidine carboxylate + H2O in the intracellular. MNXR21031_i, no gene assigned.
- CoA + O-succinyl-L-homoserinate(1-) <=> L-homoserine zwitterion + succinyl-CoA in the intracellular. MNXR61980_i (EC 2.3.1.46), encoded by MetaCyc_GJJ0_4051_MONOMER.
- 3-oxo monocarboxylic acid + succinyl-CoA <=> 3-oxo-fatty acyl-CoA(4-) + succinate(2-) in the intracellular. MNXR61630_i (EC 2.8.3.5), encoded by MetaCyc_GJJ0_4918_MONOMER or MetaCyc_GJJ0_4919_MONOMER.
- ADP + phosphate + succinyl-CoA <=> CoA + succinate(2-) + ATP in the intracellular. MNXR64187_i (EC 6.2.1.5), encoded by MetaCyc_GJJ0_3907_MONOMER or MetaCyc_GJJ0_3908_MONOMER.
- H2O + (S)-2,3,4,5-tetrahydrodipicolinate(2-) + succinyl-CoA <=> CoA + L-2-succinylamino-6-oxoheptanedioate(3-) in the intracellular. MNXR64196_i (EC 2.3.1.117), encoded by MetaCyc_GJJ0_421_MONOMER.
- H(+) + CoA + N(2)-(3-carboxylatopropionyl)-L-arginine(1-) <=> L-argininium(1+) + succinyl-CoA in the intracellular. MNXR61879_i (EC 2.3.1.109), no gene assigned.
- H(+) + glycine + succinyl-CoA <=> CoA + CO(2) + 5-aminolevulinate in the intracellular. MNXR61836_i (EC 2.3.1.37), encoded by MetaCyc_GJJ0_4633_MONOMER or MetaCyc_GJJ0_3864_MONOMER.
- H(+) + a 2(R)-hydroperoxy fatty acid <=> CO(2) + H2O + fatty aldehyde in the intracellular. MNXR63219_i, no gene assigned.
- a 3-oxo-glutaryl-[acp] methyl ester + CoA + CO(2) <=> a malonyl-[acp] + malonyl-CoA methyl ester in the intracellular. MNXR62388_i (EC 2.3.1.180), no gene assigned.
- CO(2) + Cl(-) + protoanemonin <=> (2-chloro-5-oxo-2,5-dihydro-2-furyl)acetate in the intracellular. MNXR24053_i, no gene assigned.
- H2O + (2-chloro-5-oxo-2,5-dihydro-2-furyl)acetate <=> 2 H(+) + Cl(-) + maleylacetate in the intracellular. MNXR13050_i, no gene assigned.
- H(+) + 1-carboxylatovinyl carboxylatophosphonate(3-) <=> CO(2) + 3-[hydroxy(oxido)phosphoranyl]pyruvate(2-) in the intracellular. 1-Carboxyvinyl carboxyphosphonate phosphorylmutase (decarboxylating) (EC 2.7.8.23), encoded by MetaCyc_GJJ0_427_MONOMER.
- H(+) + (3E)-5-oxopent-3-ene-1,2,5-tricarboxylate <=> CO(2) + 2-oxohept-3-enedioate in the intracellular. MNXR7076_i (EC 4.1.1.68), encoded by MetaCyc_GJJ0_16_MONOMER.
- 2-oxohept-3-enedioate <=> 2-oxohept-3-enedioate in the intracellular. MNXR15570_i (EC 5.3.3.-), encoded by MetaCyc_GJJ0_16_MONOMER.
- 3-amino-4-hydroxybenzoate: C7H6NO3 + acetyl-CoA(4-) <=> 3-acetylamino-4-hydroxybenzoate: C9H8NO4 + CoA in the intracellular. RXN-13870, encoded by MetaCyc_GJJ0_597_MONOMER.
- H2O + 3-[(3aS,4S,5R,7aS)-5-hydroxy-7a-methyl-1-oxo-octahydro-1H-inden-4-yl]-3-oxopropanoyl-CoA <=> H(+) + 3-[(3aS,4S,5R,7aS)-5-hydroxy-7a-methyl-1-oxo-octahydro-1H-indene-4-carboxylate + acetyl-CoA(4-) in the intracellular. MNXR22346_i (EC 3.1.2.-), no gene assigned.
- 3-amino-4-hydroxybenzaldehyde + acetyl-CoA(4-) <=> 3-acetylamino-4-hydroxybenzaldehyde: C9H9NO3 + CoA in the intracellular. RXN-13871, encoded by MetaCyc_GJJ0_597_MONOMER.
- aromatic amine + acetyl-CoA(4-) <=> CoA + N-phenylacetamide in the intracellular. MNXR61888_i (EC 2.3.1.5), encoded by MetaCyc_GJJ0_597_MONOMER.
- a biotinylated [BCCP dimer] + malonyl-CoA <=> a carboxylated-biotinylated [BCCP dimer] + acetyl-CoA(4-) in the intracellular. MNXR63875_i (EC 6.4.1.2), encoded by MetaCyc_GJJ0_23_MONOMER or MetaCyc_GJJ0_1880_MONOMER or MetaCyc_GJJ0_1881_MONOMER or MetaCyc_GJJ0_3846_MONOMER.
- pyruvate + 3'-phospho-L-histidine <=> a [protein]-L-histidine + phosphoenolpyruvate in the intracellular. MNXR61613_i (EC 2.7.3.9), encoded by MetaCyc_GJJ0_3775_MONOMER.
- 3'-phospho-L-histidine + alpha-lactose <=> lactose 6-phosphate + a [protein]-L-histidine in the intracellular. MNXR62005_i (EC 2.7.1.69), encoded by MetaCyc_GJJ0_4978_MONOMER or MetaCyc_GJJ0_33_MONOMER or MetaCyc_GJJ0_409_MONOMER.
- H2O + a [protein]-L-histidine + D-fructofuranose 1-phosphate(2-) <=> keto-D-fructose + 3'-phospho-L-histidine in the intracellular. MNXR61950_i (EC 2.7.1.69), encoded by MetaCyc_GJJ0_33_MONOMER or MetaCyc_GJJ0_409_MONOMER.
- D-glucopyranose <=> keto-D-fructose in the intracellular. MNXR61962_i (EC 5.3.1.5), encoded by MetaCyc_GJJ0_3665_MONOMER.
- H(+) + ADP + beta-D-fructofuranose 6-phosphate(2-) <=> keto-D-fructose + ATP in the intracellular. MNXR37417_i (EC 2.7.1.4), encoded by MetaCyc_GJJ0_5803_MONOMER or MetaCyc_GJJ0_478_MONOMER.
- sucrose + 3'-phospho-L-histidine <=> a [protein]-L-histidine + sugar phosphate in the intracellular. MNXR61610_i (EC 2.7.1.69), encoded by MetaCyc_GJJ0_4978_MONOMER or MetaCyc_GJJ0_33_MONOMER or MetaCyc_GJJ0_409_MONOMER.
- 2 a biotinylated [BCCP monomer] <=> a biotinylated [BCCP dimer] in the intracellular. MNXR22800_i, no gene assigned.
- 4-hydroxybenzoate + all-trans-Heptaprenyl diphosphate <=> diphosphate(3-) + 3-heptaprenyl-4-hydroxybenzoate in the intracellular. MNXR63715_i (EC 2.5.1.39), encoded by MetaCyc_GJJ0_904_MONOMER.
- H(+) + diphosphate(3-) + 3-decaprenyl-4-hydroxybenzoate <=> 4-hydroxybenzoate + all-trans-decaprenyl diphosphate in the intracellular. MNXR56197_i (EC 2.5.1.39), encoded by MetaCyc_GJJ0_904_MONOMER.
- 4-hydroxybenzoate + a polyisoprenyl diphosphate <=> diphosphate(3-) + a 4-hydroxy-3-polyprenylbenzoate in the intracellular. MNXR21421_i (EC 2.5.1.39), encoded by MetaCyc_GJJ0_904_MONOMER.
- H(+) + 2 phosphate <=> diphosphate(3-) + H2O in the intracellular. diphosphate phosphohydrolase (EC 3.6.1.1), encoded by MetaCyc_GJJ0_1536_MONOMER or MetaCyc_GJJ0_3931_MONOMER.
- a biotinylated [BCCP monomer] + diphosphate(3-) + AMP <=> a [biotin-carboxyl-carrier protein monomer] + ATP + biotin in the intracellular. MNXR20176_i (EC 6.3.4.15), encoded by MetaCyc_GJJ0_1629_MONOMER.
- Dimethylallyl diphosphate + polynucleotide <=> diphosphate(3-) + a tRNA containing N6-dimethylallyladenosine in the intracellular. MNXR63935_i (EC 2.5.1.75), encoded by MetaCyc_GJJ0_2804_MONOMER.
- 2 H(+) + 2 a reduced c-type cytochrome + pyruvate <=> 2 ferricytochrome c + (R)-lactate in the intracellular. MNXR61920_i (EC 1.1.2.4), encoded by MetaCyc_GJJ0_2815_MONOMER.
- pyruvate + AH2 <=> (R)-lactate + an oxidized electron acceptor in the intracellular. (R)-2-hydroxy-acid:acceptor 2-oxidoreductase (EC 1.1.99.6), encoded by MetaCyc_GJJ0_4480_MONOMER or MetaCyc_GJJ0_77_MONOMER or MetaCyc_GJJ0_139_MONOMER.
- Ubiquinone-8 + sn-glycerol 3-phosphate(2-) <=> ubiquinol-8 + glycerone phosphate in the intracellular. MNXR55516_i (EC 1.1.5.3, 1.1.99.5), encoded by MetaCyc_GJJ0_5846_MONOMER or MetaCyc_GJJ0_6018_MONOMER or MetaCyc_GJJ0_6072_MONOMER.
- H(+) + UDP + 2-(alpha-D-galactosyl)-sn-glycerol 3-phosphate(2-) <=> sn-glycerol 3-phosphate(2-) + UDP-alpha-D-galactose in the intracellular. UDP-galactose:sn-glycerol-3-phosphate 2-alpha-D-galactosyltransferase (EC 2.4.1.137), encoded by MetaCyc_GJJ0_6000_MONOMER or MetaCyc_GJJ0_3009_MONOMER or MetaCyc_GJJ0_3232_MONOMER.
- sn-glycerol 1-phosphate(2-) + a diacylglycerol prolipoprotein <=> a prolipoprotein + sn-glycerol 3-phosphate(2-) in the intracellular. MNXR63856_i, encoded by MetaCyc_GJJ0_3032_MONOMER.
- a prolipoprotein + H2O <=> a cleaved lipoprotein signal peptide + lipoprotein in the intracellular. MNXR61799_i (EC 3.4.23.36), encoded by MetaCyc_GJJ0_394_MONOMER.
- hexadecanedioyl-CoA: C37H60N7O19P3S + sn-glycerol 3-phosphate(2-) <=> CoA + 1-C16:0-DCA-2-LPA: C19H35O9P in the intracellular. RXN-13805, encoded by MetaCyc_GJJ0_1540_MONOMER or MetaCyc_GJJ0_1650_MONOMER.
- H2O + glycerol 1-phosphodiester <=> H(+) + sn-glycerol 3-phosphate(2-) + a primary alcohol in the intracellular. Glycerophosphodiester glycerophosphohydrolase (EC 3.1.4.46), encoded by MetaCyc_GJJ0_1921_MONOMER or MetaCyc_GJJ0_5665_MONOMER or MetaCyc_GJJ0_6134_MONOMER or MetaCyc_GJJ0_2760_MONOMER.
- acceptor beta-D-glucuronoside + H2O <=> a primary alcohol + D-glucuronate in the intracellular. MNXR61891_i (EC 3.2.1.31), no gene assigned.
- keto-D-fructuronate <=> D-glucuronate in the intracellular. MNXR61965_i (EC 5.3.1.12), encoded by MetaCyc_GJJ0_91_MONOMER.
- 4 H2O + 2 a peptidoglycan dimer (mycobacteria) <=> H(+) + a peptidoglycan with D,D cross-links (mycobacteria) + 4 D-alanine zwitterion + ω, mono-trans,octa-cis-decaprenyl diphosphate in the intracellular. MNXR21182_i, no gene assigned.
- H(+) + ω, mono-trans,octa-cis-decaprenyl diphosphate + a peptidoglycan dimer (mycobacteria) <=> 2 N-acetylglucosamine--N-acetylmuramyl-(pentapeptide) pyrophosphoryl-decaprenol in the intracellular. MNXR21372_i (EC 2.4.1.-), no gene assigned.
- H(+) + N-acetylglucosamine--N-acetylmuramyl-(pentapeptide) pyrophosphoryl-decaprenol + UDP <=> N-acetylmuramoyl-pentapeptide-diphospho-decaprenol + UDP-N-acetyl-alpha-D-glucosamine(2-) in the intracellular. MNXR62270_i (EC 2.4.1.227), encoded by MetaCyc_GJJ0_2858_MONOMER.
- UDP-N-acetylmuramoyl-L-alanyl-D-glutamyl-6-carboxy-L-lysyl-D-alanyl-D-alanine + trans,octacis-decaprenyl phosphate <=> N-acetylmuramoyl-pentapeptide-diphospho-decaprenol + UMP(2-) in the intracellular. MNXR62269_i (EC 2.7.8.-), encoded by MetaCyc_GJJ0_2861_MONOMER.
- UMP(2-) + H2O <=> uridine + phosphate in the intracellular. RXN-14025, no gene assigned.
- ditrans,octacis-undecaprenyl phosphate + UDP-N-acetylmuramoyl-L-alanyl-γ-D-glutamyl-L-lysyl-D-alanine <=> N-acetylmuramoyl-L-alanyl-γ-D-glutamyl-L-lysyl- D-alanyl-diphosphoundecaprenol + UMP(2-) in the intracellular. MNXR37391_i (EC 2.7.8.13), encoded by MetaCyc_GJJ0_2861_MONOMER.
- H(+) + N-acetylmuramoyl-L-alanyl-D-glutamyl-L-lysyl-D-alanine-diphosphoundecaprenyl-N-acetylglucosamine + UDP <=> N-acetylmuramoyl-L-alanyl-γ-D-glutamyl-L-lysyl- D-alanyl-diphosphoundecaprenol + UDP-N-acetyl-alpha-D-glucosamine(2-) in the intracellular. MNXR62354_i (EC 2.4.1.227), encoded by MetaCyc_GJJ0_2858_MONOMER.
- H(+) + UDP + N-acetyl-β-D-glucosaminyl-1,6-β-D-galactosyl-1,4-N-acetyl-D-glucosaminyl-[glycoprotein] <=> UDP-N-acetyl-alpha-D-glucosamine(2-) + β-D-galactosyl-1,4-N-acetyl-β-D-glucosaminyl-[glycoprotein] in the intracellular. MNXR61538_i (EC 2.4.1.150), encoded by MetaCyc_GJJ0_5496_MONOMER.
- UDP-N-acetylmuramoyl-L-alanyl-gamma-D-glutamyl-L-lysyl-D-alanyl-D-alanine(3-) + ditrans,octacis-undecaprenyl phosphate <=> undecaprenyldiphosphonato-N-acetylmuramoyl-L-alanyl-D-gamma-glutamyl-L-lysyl-D-alanyl-D-alanine + UMP(2-) in the intracellular. MNXR36198_i (EC 2.7.8.13), encoded by MetaCyc_GJJ0_2861_MONOMER.
- 4 H2O + 2 a peptidoglycan dimer (mycobacteria) <=> H(+) + a peptidoglycan with L,D cross-links (mycobacteria) + 4 D-alanine zwitterion + ω, mono-trans,octa-cis-decaprenyl diphosphate in the intracellular. MNXR21181_i, no gene assigned.
- H(+) + a peptidoglycan with D,D cross-link (S. aureus) + 4 D-alanine zwitterion + Undecaprenyl diphosphate <=> 2 a peptidoglycan dimer (S. aureus) + 3 H2O in the intracellular. MNXR62278_i (EC 3.4.16.4), encoded by MetaCyc_GJJ0_953_MONOMER or MetaCyc_GJJ0_2172_MONOMER or MetaCyc_GJJ0_2222_MONOMER or MetaCyc_GJJ0_2355_MONOMER or MetaCyc_GJJ0_3850_MONOMER.
- D-alanine zwitterion + a N-acetylglucosamine--N-acetylmuramyl-(tetrapeptide) pyrophosphoryl-undecaprenol <=> a lipid II + H2O in the intracellular. MNXR19851_i (EC 3.4.16.4), encoded by MetaCyc_GJJ0_953_MONOMER or MetaCyc_GJJ0_2172_MONOMER or MetaCyc_GJJ0_2222_MONOMER or MetaCyc_GJJ0_2355_MONOMER or MetaCyc_GJJ0_3850_MONOMER.
- H(+) + a peptidoglycan with D,D cross-link (E. faecium) + 4 D-alanine zwitterion + Undecaprenyl diphosphate <=> 2 a peptidoglycan dimer (E. faeciums) + 3 H2O in the intracellular. MNXR62358_i (EC 3.4.16.4), encoded by MetaCyc_GJJ0_953_MONOMER or MetaCyc_GJJ0_2172_MONOMER or MetaCyc_GJJ0_2222_MONOMER or MetaCyc_GJJ0_2355_MONOMER or MetaCyc_GJJ0_3850_MONOMER.
- a peptidoglycan dimer (meso-diaminopimelate containing) + 2 H2O <=> a peptidoglycan with D,D cross-links (meso-diaminopimelate containing) + 2 D-alanine zwitterion + Undecaprenyl diphosphate in the intracellular. MNXR62348_i (EC 3.4.16.4), encoded by MetaCyc_GJJ0_953_MONOMER or MetaCyc_GJJ0_2172_MONOMER or MetaCyc_GJJ0_2222_MONOMER or MetaCyc_GJJ0_2355_MONOMER or MetaCyc_GJJ0_3850_MONOMER.
- undecaprenyldiphosphonato-N-acetyl-(N-acetylglucosaminyl)muramoyl-L-alanyl-gamma-D-glutamyl-L-lysyl-D-alanyl-D-alanine + peptidoglycan <=> peptidoglycan + Undecaprenyl diphosphate in the intracellular. MNXR61525_i (EC 2.4.1.129), no gene assigned.
- H2O + peptidoglycan <=> N-acetyl-D-glucosamine + a peptidoglycan with cleaved N-acetyl-glucosamine in the intracellular. MNXR61699_i (EC 3.2.1.17), encoded by MetaCyc_GJJ0_1122_MONOMER.
- H2O + beta-D-GlcpNAc-(1->4)-beta-D-GlcpNAc-(1->4)-beta-D-GlcpNAc <=> N-acetyl-D-glucosamine + N,N'-diacetylchitobiose in the intracellular. MNXR62645_i (EC 3.2.1.52), encoded by MetaCyc_GJJ0_5108_MONOMER or MetaCyc_GJJ0_5050_MONOMER or MetaCyc_GJJ0_1831_MONOMER or MetaCyc_GJJ0_3703_MONOMER.
- H(+) + a peptidoglycan dimer (meso-diaminopimelate containing) + Undecaprenyl diphosphate <=> 2 N-acetylmuramoyl-L-alanyl-D-glutamyl-meso-2,6-diaminopimelyl-D-alanyl-D-alanine-diphosphoundecaprenyl-N-acetylglucosamine in the intracellular. MNXR63920_i (EC 2.4.1.129), encoded by MetaCyc_GJJ0_4030_MONOMER.
- H(+) + urea + L-canaline <=> L-canavanine + H2O in the intracellular. MNXR22554_i (EC 3.5.3.1), encoded by MetaCyc_GJJ0_3869_MONOMER.
- Thiamine diphosphate + a [pyruvate dehydrogenase E2 protein] N6-S-acetyldihydrolipoyl-L-lysine <=> a [pyruvate dehydrogenase E2 protein] N6-lipoyl-L-lysine + 2-Hydroxyethyl-ThPP in the intracellular. MNXR62612_i, encoded by MetaCyc_GJJ0_1944_MONOMER or MetaCyc_GJJ0_1945_MONOMER.
- pyruvate + 2-Hydroxyethyl-ThPP <=> H(+) + 2-acetyllactate + Thiamine diphosphate in the intracellular. 2-Acetolactate pyruvate-lyase (carboxylating) (EC 2.2.1.6), encoded by RHE_CH02789 or RHE_CH02790 or RHE_CH02878 or RHE_PF00274.
- H(+) + AMP + Thiamine diphosphate <=> ATP + thiamine(1+) in the intracellular. MNXR57101_i (EC 2.7.6.2), no gene assigned.
- H2O + thiamine(1+) monophosphate(2-) <=> thiamine(1+) + phosphate in the intracellular. MNXR5047_i (EC 3.1.3.2), encoded by MetaCyc_GJJ0_1838_MONOMER.
- 3 H2O + [DsrC] persulfide <=> HSO(3)(-) + a DsrC protein with an intramolecular disulfide bond in the intracellular. MNXR21811_i (EC 1.8.99.1), no gene assigned.
- H(+) + HSO(3)(-) <=> HSO(3)(-) in the intracellular. MNXR23192_i, no gene assigned.
- H2O + S-(2-hydroxyacyl)glutathione <=> glutathione + 2-hydroxy carboxylate in the intracellular. S-(2-Hydroxyacyl)glutathione hydrolase (EC 3.1.2.6), encoded by MetaCyc_GJJ0_3830_MONOMER.
- purine ribonucleoside + arsenate(2-) <=> ribose-1-arsenate + purine nucleobase in the intracellular. MNXR37677_i (EC 2.4.2.1), encoded by MetaCyc_GJJ0_193_MONOMER.
- a purine 2'-deoxyribonucleoside: + phosphate <=> purine nucleobase + 2-deoxy-alpha-D-ribose 1-phosphate(2-) in the intracellular. RXN-14029, encoded by MetaCyc_GJJ0_193_MONOMER.
- purine ribonucleoside + phosphate <=> alpha-D-ribose 1-phosphate(2-) + purine nucleobase in the intracellular. MNXR37237_i (EC 2.4.2.1), encoded by MetaCyc_GJJ0_193_MONOMER.
- 5'-chloro-5'-deoxyadenosine + phosphate <=> 5-chloro-5-deoxyribose 1-phosphate + adenine in the intracellular. MNXR21667_i (EC 2.4.2.1), encoded by MetaCyc_GJJ0_193_MONOMER.
- 5'-deoxy-5'-fluoroadenosine + phosphate <=> 5-fluoro-5-deoxy-D-ribose-1-phosphate + adenine in the intracellular. MNXR21687_i (EC 2.4.2.1), encoded by MetaCyc_GJJ0_193_MONOMER.
- uracil + an AP(apurinic or apyrimidinic) site created by glycosylic bond cleavage <=> a DNA with uracil in the intracellular. MNXR24137_i (EC 3.2.2.27), encoded by MetaCyc_GJJ0_2450_MONOMER or MetaCyc_GJJ0_3256_MONOMER.